Lactobacillus parabuchneri strain FAM23167 (Tjmoutinho/Lactobacillus): Glyoxylate and dicarboxylate metabolism
Organism: Lentilactobacillus parabuchneri
8 reactions and 7 genes.
The model file names no subsystems; reactions are grouped by the subsystem or pathway that their identifiers have in BiGG, VMH, KEGG or MetaCyc, so a group may be only a fragment of its pathway.

1. (R)-Glycerate:NAD+ oxidoreductase, EC 1.1.1.60
   NAD + Glycerate <-> NADH + H+ + Tartronate semialdehyde  (cytosol)
   Genes: 152331_._27_._peg_._251 or 152331_._27_._peg_._251

2. (R)-Glycerate:NADP+ oxidoreductase, EC 1.1.1.60
   NADP + Glycerate <-> NADPH + H+ + Tartronate semialdehyde  (cytosol)
   Genes: 152331_._27_._peg_._251 or 152331_._27_._peg_._251

3. Glycolate:NADP+ oxidoreductase, EC 1.1.1.26, 1.1.1.79
   NADP + Glycolate <-> NADPH + Glyoxalate + H+  (cytosol)
   Genes: 152331_._27_._peg_._715 and 152331_._27_._peg_._715

4. Glycolate:NAD+ oxidoreductase, EC 1.1.1.26, 1.1.1.29, 1.1.99.14
   NAD + Glycolate <-> NADH + Glyoxalate + H+  (cytosol)
   Genes: (152331_._27_._peg_._715 and 152331_._27_._peg_._715) or 152331_._27_._peg_._715

5. 4-hydroxy-2-oxoglutarate glyoxylate-lyase (pyruvate-forming), EC 4.1.3.16, 4.1.3.42
   4-Hydroxy-2-oxoglutarate <-> Pyruvate + Glyoxalate  (cytosol)
   Genes: ((152331_._27_._peg_._843 or 152331_._27_._peg_._898) and (152331_._27_._peg_._843 or 152331_._27_._peg_._898)) or (152331_._27_._peg_._843 or 152331_._27_._peg_._898)

6. glycine synthase, EC 1.4.4.2, 1.8.1.4, 2.1.2.10
   NAD + Glycine + Tetrahydrofolate <-> NADH + CO2 + NH3 + 5-10-Methylenetetrahydrofolate  (cytosol)
   Genes: 152331_._27_._peg_._524

7. Formate:NAD+ oxidoreductase, EC 1.17.1.9, 1.2.1.2
   NAD + Formate -> NADH + CO2  (cytosol)
   Genes: 152331_._27_._peg_._918

8. hydroxypyruvate carboxy-lyase (glycolaldehyde-forming), EC 4.1.1.40
   H+ + Hydroxypyruvate <-> CO2 + Glycolaldehyde  (cytosol)
   Genes: 152331_._27_._peg_._1576

Genes: 152331_._27_._peg_._251, 152331_._27_._peg_._715, 152331_._27_._peg_._524, 152331_._27_._peg_._843, 152331_._27_._peg_._898, 152331_._27_._peg_._918, 152331_._27_._peg_._1576